Phospholipid Metabolism in Saccharomyces cerevisiae S288C
Subsystem of CLIB215 (cdanielmachado/yeast_36_strains), a genome-scale metabolic model of Saccharomyces cerevisiae S288C. It holds 6 reactions and 6 genes.
The model file names no subsystems; reactions are grouped by the subsystem or pathway that their identifiers have in BiGG, VMH, KEGG or MetaCyc, so a group may be only a fragment of its pathway.

1. Phospholipase B  phosphatidylinositol   yeast specific  extracellular (PLBP1I_SCe)
   H2O + 0.005 Phosphatidyl 1D myo inositol yeast specific -> 0.02 Decanoate (n-C10:0) + 0.06 Dodecanoate (n-C12:0) + 0.5 Sn-Glycero-3-phospho-1-inositol + H+ + 0.27 Hexadecanoate (n-C16:0) + 0.17 Hexadecenoate (n-C16:1) + 0.05 Octadecanoate (n-C18:0) + 0.24 Octadecenoate (n-C18:1) + 0.09 Octadecadienoate n C182 + 0.1 Tetradecanoate (n-C14:0)  (extracellular space)
   Genes: PLB2 [YMR006C] or PLB1 [YMR008C] or PLB3 [YOL011W]

2. Phospholipase B  phosphatidylcholine   yeast specific (PLBPC_SC)
   H2O + 0.005 Phosphatidylcholine yeast specific -> 0.02 Decanoate (n-C10:0) + 0.06 Dodecanoate (n-C12:0) + 0.5 Sn-Glycero-3-phosphocholine + H+ + 0.27 Hexadecanoate (n-C16:0) + 0.17 Hexadecenoate (n-C16:1) + 0.05 Octadecanoate (n-C18:0) + 0.24 Octadecenoate (n-C18:1) + 0.09 Octadecadienoate n C182 + 0.1 Tetradecanoate (n-C14:0)  (cytosol)
   Genes: NTE1 [YML059C]

3. Phospholipase B  phosphatidylcholine   yeast specific  extracellular (PLBPC_SCe)
   H2O + 0.005 Phosphatidylcholine yeast specific -> 0.02 Decanoate (n-C10:0) + 0.06 Dodecanoate (n-C12:0) + 0.5 Sn-Glycero-3-phosphocholine + H+ + 0.27 Hexadecanoate (n-C16:0) + 0.17 Hexadecenoate (n-C16:1) + 0.05 Octadecanoate (n-C18:0) + 0.24 Octadecenoate (n-C18:1) + 0.09 Octadecadienoate n C182 + 0.1 Tetradecanoate (n-C14:0)  (extracellular space)
   Genes: PLB2 [YMR006C] or PLB1 [YMR008C]

4. Phospholipase D  yeast specific (PLD_SC)
   H2O + 0.01 Phosphatidylcholine yeast specific -> Choline + H+ + 0.01 Phosphatidate yeast specific  (cytosol)
   Genes: SPO14 [YKR031C]

5. 5 diphosphoinositol 1 2 3 4 6 pentakisphosphate synthase (PMI12346PS), EC 2.7.4.21
   ATP + Myo-Inositol hexakisphosphate -> ADP + 5 Diphosphoinositol pentakisphosphate  (cytosol)
   Genes: KCS1 [YDR017C]

6. Diphosphoinositol 1 3 4 6 tetrakisphosphate synthase (PMI1346PS)
   ATP + 1D myo Inositol 1 3 4 5 6 pentakisphosphate -> ADP + Diphosphoinositol tetrakisphosphate  (cytosol)
   Genes: KCS1 [YDR017C]

Genes: PLB2, PLB1, PLB3, NTE1, SPO14, KCS1